Cardiolipin Biosynthesis CL(8:0/10:0/a-13:0/i-19:0) (SMP0304481)

Organism: Mus musculus
Category: Metabolite Pathway / Metabolic

Summary
Cardiolipin (CL) is an important component of the inner mitochondrial membrane where it constitutes about 20% of the total lipid composition. It is essential for the optimal function of numerous enzymes that are involved in mitochondrial energy metabolism (Wikipedia). Cardiolipin biosynthesis occurs mainly in the mitochondria, but there also exists an alternative synthesis route for CDP-diacylglycerol that takes place in the endoplasmic reticulum. This second route may supplement this pathway. All membrane-localized enzymes are coloured dark green in the image. First, dihydroxyacetone phosphate (or glycerone phosphate) from glycolysis is used by the cytosolic enzyme glycerol-3-phosphate dehydrogenase [NAD(+)] to synthesize sn-glycerol 3-phosphate. Second, the mitochondrial outer membrane enzyme glycerol-3-phosphate acyltransferase esterifies an acyl-group to the sn-1 position of sn-glycerol 3-phosphate to form 1-acyl-sn-glycerol 3-phosphate (lysophosphatidic acid or LPA). Third, the enzyme 1-acyl-sn-glycerol-3-phosphate acyltransferase converts LPA into phosphatidic acid (PA or 1,2-diacyl-sn-glycerol 3-phosphate) by esterifying an acyl-group to the sn-2 position of the glycerol backbone. PA is then transferred to the inner mitochondrial membrane to continue cardiolipin synthesis. Fourth, magnesium-dependent phosphatidate cytidylyltransferase catalyzes the conversion of PA into CDP-diacylglycerol. Fifth, CDP-diacylglycerol--glycerol-3-phosphate 3-phosphatidyltransferase synthesizes phosphatidylglycerophosphate (PGP). Sixth, phosphatidylglycerophosphatase and protein-tyrosine phosphatase dephosphorylates PGP to form phosphatidylglycerol (PG). Last, cardiolipin synthase catalyzes the synthesis of cardiolipin by transferring a phosphatidyl group from a second CDP-diacylglycerol to PG. It requires a divalent metal cation cofactor.

Reactions among these elements
1. Dihydroxyacetone phosphate + NADH => Glycerol 3-phosphate + NAD; enzyme: Glycerol-3-phosphate dehydrogenase [NAD(+)], cytoplasmic (Gpd1)
2. Octanoyl-CoA + Glycerol 3-phosphate => Coenzyme A + LysoPA(8:0/0:0); enzyme: Glycerol-3-phosphate acyltransferase (Gpam)

Proteins
Glycerol-3-phosphate dehydrogenase [NAD(+)], cytoplasmic (Gpd1, P13707); Glycerol-3-phosphate dehydrogenase [NAD(+)], cytoplasmic (Gpd1, Q5DTS5); 1-Acyl-sn-glycerol-3-phosphate acyltransferase epsilon (Agpat5, Q9D1E8); 1-acyl-sn-glycerol-3-phosphate acyltransferase epsilon (Agpat5, Q8CGN6); Phosphatidate cytidylyltransferase 2 (Cds2, Q99L43); Phosphatidate cytidylyltransferase 2 (Cds2, Q6NSU1); CDP-diacylglycerol--glycerol-3-phosphate 3-phosphatidyltransferase, mitochondrial (Pgs1, Q8BHF7); CDP-diacylglycerol--glycerol-3-phosphate 3-phosphatidyltransferase, mitochondrial (Pgs1, Q8R4R7); Phosphatidylglycerophosphatase and protein-tyrosine phosphatase 1 (Ptpmt1, Q66GT5); Phosphatidylglycerophosphatase and protein-tyrosine phosphatase 1 (Ptpmt1, Q9D622); Glycerol-3-phosphate acyltransferase; Cardiolipin synthase

Genes in the diagram
Gpam, Crls1

Metabolites
CDP-DG(a-13:0/i-19:0); Coenzyme A; Cytidine monophosphate; Cytidine triphosphate; Decanoyl-CoA; Dihydroxyacetone phosphate; Glycerol 3-phosphate; Hydrogen Ion; LysoPA(8:0/0:0); NAD; NADH; Octanoyl-CoA; PA(8:0/10:0); PG(16:0/16:0); Phosphate; Pyrophosphate; Water

References
PMID 3027100, PMID 3755721, PMID 3015943, PMID 1721057, PMID 16682971, PMID 16141072